Reactions with no subsystem in an organism or community that the file does not name (part 130 of 167)
Subsystem of consensus_com (YunliEricHsieh/IMIC), a genome-scale metabolic model of an organism or community that the file does not name. It holds 47517 reactions and 12005 genes.

- MNXM66 + MNXM736316 => MNXM1 + MNXM1103302 + MNXM739994 in the cytosol_8. MNXR145990_c8, encoded by HLX50_22010.
- MNXM1103302 + MNXM11396 => MNXM66 + MNXM8381 in the cytosol_8. MNXR136258_c8_r, encoded by HLX50_22010.
- MNXM162426 + MNXM66 => MNXM740692 + MNXM91053 in the cytosol_8. MNXR99856_c8, encoded by HLX50_10100 or HLX50_19505.
- MNXM3 + MNXM1107900 + MNXM740692 => MNXM11 + MNXM728294 + MNXM89949 in the cytosol_8. MNXR95143_c8, encoded by HLX50_05145 or HLX50_10100.
- MNXM3 + MNXM728294 => 2 MNXM40333 in the cytosol_8. MNXR95450_c8, encoded by HLX50_19485.
- MNXM1 + MNXM40333 + MNXM73 => MNXM3 + MNXM23 in the cytosol_8. MNXR103371_c8, encoded by HLX50_22350.
- MNXM8 + MNXM727276 + MNXM23 => MNXM10 + MNXM1104266 + MNXM13 in the cytosol_8. MNXR188625_c8, encoded by HLX50_17040 or HLX50_19075 or (HLX50_02745 and HLX50_02750) or (HLX50_02750 and HLX50_12485) or (HLX50_02750 and HLX50_12485 and HLX50_20965).
- MNXM1 + MNXM10 + MNXM475 => MNXM8 + MNXM732052 in the cytosol_8. MNXR100682_c8, encoded by HLX50_19700.
- MNXM8 + MNXM727276 + MNXM664 => MNXM1 + MNXM10 + MNXM1104266 + MNXM75 in the cytosol_8. MNXR190573_c8, encoded by HLX50_04140.
- MNXM1 + MNXM10 + MNXM361 => MNXM8 + MNXM353 in the cytosol_8. MNXR100735_c8, encoded by HLX50_06855.
- MNXM1104266 + MNXM353 => MNXM727276 + MNXM739518 in the cytosol_8. MNXR145260_c8, encoded by HLX50_04480 and HLX50_04485.
- MNXM727276 + MNXM1105939 => MNXM1104266 + MNXM1104774 in the cytosol_8. MNXR190462_c8, no gene assigned.
- 23 MNXM1 + 16 MNXM738702 + MNXM1104266 + 8 MNXM1106093 => 7 H2O + 16 MNXM5 + MNXM236 + 9 MNXM727276 + 8 MNXM13 in the cytosol_8. MNXR188301_c8, encoded by HLX50_05525.
- MNXM3 + MNXM236 + MNXM729358 => MNXM11 + MNXM728294 + MNXM737492 in the cytosol_8. MNXR94776_c8, encoded by HLX50_05145.
- H2O + MNXM728294 => MNXM168 + MNXM1104056 in the cytosol_8. MNXR190676_c8, encoded by HLX50_03190.
- MNXM3 + MNXM1104056 => MNXM1 + MNXM728294 + MNXM1104453 in the cytosol_8. MNXR189826_c8, encoded by HLX50_12150.
- 2 MNXM1 + MNXM1104453 + MNXM555 => MNXM11 + MNXM13 + MNXM1108016 in the cytosol_8. MNXR188515_c8, encoded by HLX50_07395.
- MNXM1108016 + MNXM1531 => MNXM1 + MNXM274 + MNXM1224 in the cytosol_8. MNXR101979_c8, encoded by HLX50_05020.
- H2O + MNXM1224 => MNXM9 + MNXM729592 in the cytosol_8. MNXR104116_c8, encoded by HLX50_05015.
- MNXM9 + MNXM1106000 => H2O + MNXM1104316 in the cytosol_8. MNXR187724_c8, encoded by HLX50_06775.
- H2O + MNXM1104316 => MNXM1105858 + MNXM1137670 in the cytosol_8. MNXR191970_c8, no gene assigned.
- MNXM1105858 => MNXM1105856 in the cytosol_8. MNXR191107_c8, encoded by HLX50_20660.
- MNXM5 + MNXM1105856 => MNXM1 + MNXM738702 + MNXM1104491 in the cytosol_8. MNXR191105_c8, encoded by HLX50_22365.
- H2O + MNXM1104491 => MNXM1 + MNXM734080 in the cytosol_8. MNXR188641_c8, encoded by HLX50_03325 or HLX50_22360.
- MNXM1 + MNXM1103718 + MNXM737489 => MNXM11 + MNXM736453 in the cytosol_8. MNXR153310_c8, encoded by HLX50_20115.
- MNXM66 + MNXM736453 => MNXM1 + MNXM1103302 + MNXM739997 in the cytosol_8. MNXR145992_c8, encoded by HLX50_22010.
- MNXM1103302 + MNXM11360 => MNXM66 + MNXM8378 in the cytosol_8. MNXR136259_c8_r, encoded by HLX50_22010.
- MNXM89949 + MNXM66 => MNXM740692 + MNXM91047 in the cytosol_8. MNXR99859_c8, encoded by HLX50_10100 or HLX50_19505.
- MNXM3 + MNXM402 + MNXM740692 => MNXM11 + MNXM728294 + MNXM726234 in the cytosol_8. MNXR95146_c8, encoded by HLX50_05145 or HLX50_10100.
- H2O + MNXM726234 => MNXM1 + MNXM402 + MNXM740692 in the cytosol_8. MNXR99087_c8, encoded by HLX50_11325 or HLX50_12650.
- MNXM1 + MNXM1103718 + MNXM90511 => MNXM11 + MNXM736319 in the cytosol_8. MNXR153312_c8, encoded by HLX50_20115.
- MNXM66 + MNXM736319 => MNXM1 + MNXM1103302 + MNXM5269 in the cytosol_8. MNXR102596_c8, encoded by HLX50_22010.
- MNXM1103302 + MNXM734046 => MNXM66 + MNXM734067 in the cytosol_8. MNXR145989_c8_r, encoded by HLX50_22010.
- MNXM66 + MNXM736328 => MNXM1 + MNXM1103302 + MNXM5272 in the cytosol_8. MNXR102590_c8, encoded by HLX50_22010.
- MNXM1103302 + MNXM5269 => MNXM66 + MNXM736321 in the cytosol_8. MNXR135940_c8_r, encoded by HLX50_22010.
- MNXM66 + MNXM736325 => MNXM1 + MNXM1103302 + MNXM5271 in the cytosol_8. MNXR102591_c8, encoded by HLX50_22010.
- MNXM1103302 + MNXM11394 => MNXM66 + MNXM8380 in the cytosol_8. MNXR136260_c8_r, encoded by HLX50_22010.
- MNXM66 + MNXM1104403 => MNXM1 + MNXM1103302 + MNXM734044 in the cytosol_8. MNXR145988_c8, encoded by HLX50_22010.
- MNXM1103302 + MNXM739999 => MNXM66 + MNXM736454 in the cytosol_8. MNXR145993_c8_r, encoded by HLX50_22010.
- MNXM66 + MNXM729261 => MNXM727276 + MNXM729350 in the cytosol_8. MNXR149707_c8, encoded by HLX50_19505.
- MNXM3 + MNXM727276 + MNXM729595 => MNXM11 + MNXM728294 + MNXM1103802 in the cytosol_8. MNXR190484_c8, encoded by HLX50_08040.
- MNXM727276 + MNXM1103802 => 2 MNXM1104266 in the cytosol_8. MNXR190494_c8, encoded by HLX50_12035.
- 22 MNXM1 + 15 MNXM738702 + MNXM1104266 + 8 MNXM1106093 => 7 H2O + 15 MNXM5 + MNXM1107708 + 9 MNXM727276 + 8 MNXM13 in the cytosol_8. MNXR100915_c8, encoded by HLX50_05525.
- MNXM3 + MNXM1107708 + MNXM3455 => MNXM11 + MNXM728294 + MNXM731815 in the cytosol_8. MNXR94777_c8, encoded by HLX50_05145.
- H2O + MNXM728294 => MNXM9 + MNXM1105760 in the cytosol_8. MNXR188533_c8, encoded by HLX50_10805 or HLX50_19660.
- MNXM9 + MNXM1105760 => MNXM168 + MNXM1103205 in the cytosol_8. MNXR133777_c8, encoded by HLX50_16010.
- MNXM732487 + MNXM1103205 => MNXM9 + MNXM1103335 in the cytosol_8. MNXR132656_c8_r, encoded by HLX50_10965.
- MNXM9 + MNXM1103335 => MNXM732487 + MNXM1103205 in the cytosol_8. MNXR132656_c8, encoded by HLX50_10965.
- MNXM733114 + MNXM1103205 => MNXM9 + MNXM1103400 in the cytosol_8. MNXR146175_c8_r, encoded by HLX50_10965.
- MNXM9 + MNXM1103400 => MNXM733114 + MNXM1103205 in the cytosol_8. MNXR146175_c8, encoded by HLX50_10965.
- MNXM1103205 + MNXM1102325 => MNXM9 + MNXM733458 in the cytosol_8. MNXR189834_c8_r, encoded by HLX50_10965.
- MNXM9 + MNXM733458 => MNXM1103205 + MNXM1102325 in the cytosol_8. MNXR189834_c8, encoded by HLX50_10965.
- MNXM9 + MNXM1107898 => H2O + MNXM280 + MNXM258 in the cytosol_8. MNXR106669_c8, encoded by HLX50_06395.
- H2O + MNXM73 + MNXM258 => MNXM9 + MNXM1219 in the cytosol_8. MNXR97218_c8, encoded by HLX50_04275 or HLX50_08830 or HLX50_21470 or HLX50_24470.
- MNXM1219 => MNXM9 + MNXM736874 in the cytosol_8. MNXR153354_c8, encoded by HLX50_07530.
- MNXM736874 => H2O + MNXM611 in the cytosol_8. MNXR153359_c8, encoded by HLX50_08410.
- MNXM1 + MNXM738702 + MNXM611 => MNXM5 + MNXM602 in the cytosol_8. MNXR104378_c8, encoded by HLX50_21665.
- H2O + MNXM5 + MNXM1378 => 2 MNXM1 + MNXM738702 + MNXM1406 in the cytosol_8. MNXR100113_c8, encoded by HLX50_19235.
- H2O + MNXM1406 => MNXM192 + MNXM741173 in the cytosol_8. MNXR100114_c8, encoded by HLX50_05645 or HLX50_20780.
- MNXM192 + MNXM1107769 => H2O + MNXM56612 in the cytosol_8. MNXR95133_c8_r, encoded by HLX50_07235.
- H2O + MNXM56612 => MNXM192 + MNXM1107769 in the cytosol_8. MNXR95133_c8, encoded by HLX50_07235.
- MNXM1107769 => MNXM729302 + MNXM1108290 in the cytosol_8. MNXR191120_c8, encoded by HLX50_05565.
- MNXM3 + MNXM729302 + MNXM1103300 => MNXM1 + MNXM8 + MNXM11 + MNXM728294 in the cytosol_8. MNXR188487_c8, encoded by HLX50_10950.
- MNXM1 + H2O + MNXM286 => MNXM729302 + MNXM728062 in the cytosol_8. MNXR153314_c8, spontaneous (no gene).
- H2O + MNXM728062 => MNXM1 + MNXM11 + MNXM1922 in the cytosol_8. MNXR145805_c8, encoded by HLX50_04495.
- H2O + MNXM1922 => MNXM9 + MNXM935 in the cytosol_8. MNXR102031_c8, encoded by HLX50_10805 or HLX50_19130 or HLX50_19660.
- MNXM9 + MNXM186 => H2O + MNXM280 + MNXM739945 in the cytosol_8. MNXR160833_c8, encoded by HLX50_06395.
- MNXM40333 + MNXM280 => MNXM3 + MNXM26 in the cytosol_8. MNXR95269_c8_r, encoded by HLX50_09325 or HLX50_09790.
- MNXM3 + MNXM727276 + MNXM26 => MNXM9 + MNXM1104266 + MNXM40333 in the cytosol_8. MNXR106436_c8, encoded by HLX50_09425.
- 17 MNXM1 + 12 MNXM738702 + MNXM1104266 + 6 MNXM1106093 => 5 H2O + 12 MNXM5 + MNXM314 + 7 MNXM727276 + 6 MNXM13 in the cytosol_8. MNXR188305_c8, encoded by HLX50_05525.
- MNXM3 + MNXM314 + MNXM727276 => MNXM11 + MNXM728294 + MNXM1104283 in the cytosol_8. MNXR191004_c8, encoded by HLX50_14990 or HLX50_20295.
- H2O + MNXM1104283 => MNXM1 + MNXM314 + MNXM727276 in the cytosol_8. MNXR190984_c8, encoded by HLX50_06460.
- MNXM1 + MNXM3 + MNXM455 => MNXM11 + MNXM1978 in the cytosol_8. MNXR97369_c8, no gene assigned.
- 3 MNXM1978 + 3 MNXM726941 => 10 MNXM1 + 6 MNXM728294 + MNXM883 in the cytosol_8. MNXR153452_c8, encoded by HLX50_12575.
- MNXM1 + MNXM738702 + MNXM807 => MNXM5 + MNXM480 in the cytosol_8. MNXR134418_c8, encoded by HLX50_22920.
- H2O + MNXM1104774 + MNXM480 => MNXM727276 + MNXM1563 in the cytosol_8. MNXR188900_c8, encoded by HLX50_20165.
- MNXM741173 + MNXM1563 => MNXM20 + MNXM729177 in the cytosol_8. MNXR104301_c8_r, encoded by HLX50_19220 or HLX50_20155 or HLX50_21180.
- MNXM20 + MNXM817 => MNXM741173 + MNXM1062 in the cytosol_8. MNXR95388_c8, encoded by HLX50_19220 or HLX50_21180.
- H2O + MNXM1062 => MNXM26 + MNXM1093051 in the cytosol_8. MNXR101860_c8, encoded by HLX50_04910 or HLX50_15490.
- MNXM8 + H2O + MNXM1093051 => 2 MNXM1 + MNXM10 + MNXM741173 in the cytosol_8. MNXR103352_c8, encoded by HLX50_11705.
- MNXM1 + MNXM10 + MNXM730235 => MNXM8 + MNXM1106144 in the cytosol_8. MNXR152292_c8, encoded by HLX50_03500.
- MNXM8 + MNXM1106144 => MNXM1 + MNXM10 + MNXM730235 in the cytosol_8. MNXR152292_c8_r, encoded by HLX50_03500.
- MNXM1 + MNXM10 + MNXM1103496 => MNXM8 + MNXM716 in the cytosol_8. MNXR107871_c8, encoded by HLX50_05355 or HLX50_09775 or HLX50_10420 or HLX50_18945 or HLX50_19225.
- 5 MNXM1 + MNXM1104774 + MNXM716 => MNXM1105939 + MNXM25 in the cytosol_8. MNXR190460_c8, encoded by HLX50_21835.
- MNXM1 + MNXM10 + MNXM1105939 => MNXM8 + MNXM1104364 in the cytosol_8. MNXR100555_c8_r, encoded by HLX50_15575.
- MNXM8 + MNXM1104364 => MNXM1 + MNXM10 + MNXM1105939 in the cytosol_8. MNXR100555_c8, encoded by HLX50_15575.
- MNXM1 + MNXM10 + MNXM1104649 => MNXM8 + MNXM1105985 in the cytosol_8. MNXR126204_c8, encoded by HLX50_02015.
- MNXM735438 + 2 MNXM1105985 => 2 H2O + 2 MNXM1104649 in the cytosol_8. MNXR190541_c8, encoded by HLX50_17420 or HLX50_24105.
- H2O + MNXM1104649 => MNXM1104693 in the cytosol_8. MNXR190958_c8, encoded by HLX50_05380 or HLX50_09930.
- MNXM8 + MNXM1104693 => MNXM1 + MNXM10 + MNXM1104585 in the cytosol_8. MNXR188214_c8, encoded by HLX50_05525.
- MNXM1 + MNXM10 + MNXM731472 => MNXM8 + MNXM1107410 in the cytosol_8. MNXR152340_c8, encoded by HLX50_09245.
- MNXM3 + MNXM1105732 + MNXM1107410 => MNXM1 + MNXM9 + MNXM40333 + MNXM732162 in the cytosol_8. MNXR152000_c8, encoded by HLX50_08100 or HLX50_21150 or HLX50_22280.
- MNXM1 + MNXM738702 + MNXM281 => MNXM5 + MNXM1103936 in the cytosol_8. MNXR190914_c8, encoded by HLX50_01315 or HLX50_08790 or HLX50_21035.
- MNXM8 + MNXM1103936 => MNXM1 + MNXM10 + MNXM281 in the cytosol_8. MNXR190916_c8, encoded by HLX50_01315 or HLX50_08790 or HLX50_21035.
- 2 MNXM1 + 2 MNXM10 + MNXM735438 + MNXM1182 => 2 MNXM8 + H2O + MNXM732203 in the cytosol_8. MNXR108578_c8, encoded by HLX50_24075.
- MNXM8 + MNXM733232 => MNXM1 + MNXM10 + MNXM20 in the cytosol_8. MNXR152921_c8, encoded by HLX50_23985.
- MNXM1 + MNXM10 + MNXM1137652 => MNXM8 + H2O + MNXM480 in the cytosol_8. MNXR134417_c8, encoded by HLX50_22920.
- MNXM8 + MNXM727276 + MNXM20 => MNXM10 + MNXM1104774 + MNXM13 in the cytosol_8. MNXR190634_c8, encoded by HLX50_19075 or HLX50_20970 or (HLX50_20965 and HLX50_20970 and HLX50_20975).
- 2 MNXM1 + MNXM10 + MNXM114185 => MNXM8 + MNXM722 in the cytosol_8. MNXR109547_c8, encoded by HLX50_22555.
- MNXM8 + MNXM729800 => MNXM1 + MNXM10 + MNXM736417 in the cytosol_8. MNXR95708_c8, encoded by HLX50_18905 or HLX50_21315 or HLX50_24500.
- MNXM1 + MNXM10 + MNXM5666 => MNXM8 + H2O + MNXM3152 in the cytosol_8. MNXR110813_c8, encoded by HLX50_21315.
- MNXM8 + MNXM732880 => MNXM1 + MNXM10 + MNXM310 in the cytosol_8. MNXR152943_c8, encoded by HLX50_21315.
- MNXM1 + MNXM10 + MNXM1102150 => MNXM8 + MNXM1104393 in the cytosol_8. MNXR145716_c8, encoded by HLX50_08295.
- MNXM123 + MNXM1104393 => MNXM1103936 + MNXM738804 in the cytosol_8. MNXR145582_c8, encoded by HLX50_04370.
- MNXM3 + MNXM741173 + MNXM1103936 => MNXM1 + MNXM9 + MNXM40333 + MNXM1103840 in the cytosol_8. MNXR144502_c8, encoded by HLX50_04225.
- MNXM1 + MNXM738702 + MNXM148224 => MNXM5 + MNXM1102194 in the cytosol_8. MNXR97405_c8, encoded by HLX50_08790.
- MNXM735438 + MNXM1102194 + MNXM741664 => H2O + MNXM148224 + MNXM76 in the cytosol_8. MNXR160669_c8, encoded by HLX50_02720.
- MNXM3 + MNXM738068 + MNXM622 + MNXM76 => MNXM1 + H2O + MNXM11 + MNXM728294 + MNXM13 + MNXM1105732 + MNXM107505 + MNXM960 in the cytosol_8. MNXR104858_c8, encoded by HLX50_04560 or HLX50_05365 or HLX50_21895 or (HLX50_05365 and HLX50_21895) or (HLX50_04560 and HLX50_05365 and HLX50_21895) or (HLX50_04770 and HLX50_04775 and HLX50_05365) or (HLX50_04770 and HLX50_04775 and HLX50_05365 and HLX50_21895).
- MNXM1105732 + MNXM161 => MNXM23 + MNXM366 in the cytosol_8. MNXR95699_c8, encoded by HLX50_00245 or HLX50_22215 or (HLX50_00245 and HLX50_22215).
- MNXM1 + MNXM23 + MNXM1024 => MNXM13 + MNXM730606 in the cytosol_8. MNXR145925_c8, encoded by HLX50_12485 or HLX50_17040.
- MNXM727276 + MNXM730606 => MNXM1104266 + MNXM1277 in the cytosol_8. MNXR145929_c8, encoded by HLX50_02750.
- 19 MNXM1 + 13 MNXM738702 + MNXM1104266 + 7 MNXM1106093 => 6 H2O + 13 MNXM5 + MNXM1107900 + 8 MNXM727276 + 7 MNXM13 in the cytosol_8. MNXR100923_c8, encoded by HLX50_05525.
- MNXM3 + MNXM1107900 + MNXM3453 => MNXM11 + MNXM728294 + MNXM739991 in the cytosol_8. MNXR94775_c8, encoded by HLX50_05145.
- MNXM728294 + MNXM1104266 => MNXM727276 + MNXM1092494 in the cytosol_8. MNXR154172_c8_r, encoded by HLX50_06175.
- MNXM727276 + MNXM1104695 => MNXM1104266 + MNXM1092836 in the cytosol_8. MNXR190103_c8, encoded by HLX50_12035.
- MNXM1 + MNXM1092836 + MNXM1105937 => MNXM1104631 + MNXM1105762 in the cytosol_8. MNXR192175_c8, encoded by HLX50_08110.
- H2O + MNXM1104631 => MNXM1104681 in the cytosol_8. MNXR153436_c8_r, encoded by HLX50_09930 or HLX50_22870.
- MNXM1104681 => H2O + MNXM1104631 in the cytosol_8. MNXR153436_c8, encoded by HLX50_09930 or HLX50_22870.
- MNXM1104631 + MNXM1105762 => MNXM1 + MNXM1092836 + MNXM1105937 in the cytosol_8. MNXR192175_c8_r, encoded by HLX50_08110.
- MNXM735438 + MNXM1092836 => MNXM1104631 + MNXM732620 in the cytosol_8. MNXR151473_c8, no gene assigned.
- MNXM732620 + 2 MNXM490899 => 2 H2O + MNXM729383 in the cytosol_8. MNXR100446_c8, encoded by HLX50_16095.
- MNXM729383 + MNXM727871 => 2 MNXM490899 + MNXM1108062 in the cytosol_8. MNXR191861_c8, encoded by HLX50_22270.
- MNXM729075 + 2 MNXM490899 => MNXM741333 + MNXM729383 in the cytosol_8. MNXR145126_c8, encoded by HLX50_06915 or HLX50_21140.
- MNXM729383 + MNXM727373 => 2 MNXM490899 + MNXM727363 in the cytosol_8. MNXR145133_c8, encoded by HLX50_00165.
- MNXM1105732 + MNXM490899 => MNXM683 + MNXM1105815 in the cytosol_8. MNXR145135_c8, encoded by HLX50_21825.
- MNXM1105815 => MNXM1105732 + MNXM722719 in the cytosol_8. MNXR152170_c8, no gene assigned.
- MNXM1105732 + MNXM732866 => MNXM23 + MNXM199 in the cytosol_8. MNXR105217_c8, encoded by HLX50_07360 or HLX50_22685.
- MNXM3 + MNXM199 + MNXM90885 => MNXM1 + MNXM11 + MNXM728294 + MNXM741267 in the cytosol_8. MNXR146738_c8, encoded by HLX50_07425.
- MNXM1 + MNXM552 + MNXM811 => MNXM11 + MNXM13 + MNXM558 in the cytosol_8. MNXR97408_c8, encoded by HLX50_07195.
- MNXM737340 + MNXM558 => MNXM2178 + MNXM25 in the cytosol_8. MNXR99639_c8, encoded by HLX50_06800 and HLX50_20980 or HLX50_20985.
- MNXM2178 + MNXM222 => MNXM558 + MNXM69 in the cytosol_8. MNXR100341_c8, encoded by HLX50_21235 and HLX50_21240 and HLX50_21245.
- H2O + MNXM1104266 + MNXM69 => MNXM1 + MNXM727276 + MNXM1107192 in the cytosol_8. MNXR188337_c8, encoded by HLX50_11725.
- MNXM1105936 + MNXM1107192 => MNXM1105762 + MNXM46 in the cytosol_8. MNXR192646_c8, encoded by HLX50_10455.
- MNXM1105762 + MNXM232 => MNXM1 + MNXM191 + MNXM1105937 in the cytosol_8. MNXR146494_c8, encoded by HLX50_20995 or HLX50_20990.
- MNXM1 + MNXM1106160 + MNXM1105937 => MNXM1105762 + MNXM1104633 in the cytosol_8. MNXR192393_c8, encoded by HLX50_08110.
- MNXM1 + MNXM10 + MNXM1104633 => MNXM8 + MNXM1106160 in the cytosol_8. MNXR152824_c8_r, encoded by HLX50_07205 or HLX50_23655.
- MNXM1 + MNXM1106160 + MNXM737787 => MNXM727276 + MNXM13 + MNXM559 in the cytosol_8. MNXR188842_c8, encoded by HLX50_00955.
- MNXM727276 + MNXM1104699 => MNXM1104266 + MNXM1104300 in the cytosol_8. MNXR152737_c8, encoded by HLX50_12035.
- 20 MNXM1 + 14 MNXM738702 + MNXM1104266 + 7 MNXM1106093 => 6 H2O + 14 MNXM5 + MNXM108 + 8 MNXM727276 + 7 MNXM13 in the cytosol_8. MNXR189688_c8, encoded by HLX50_05505 or HLX50_05525.
- MNXM3 + MNXM108 + MNXM727276 => MNXM11 + MNXM728294 + MNXM1106160 in the cytosol_8. MNXR191008_c8, encoded by HLX50_14990 or HLX50_20295.
- MNXM735438 + MNXM1106160 => MNXM732620 + MNXM1104633 in the cytosol_8. MNXR152839_c8, no gene assigned.
- MNXM1105762 + MNXM1104633 => MNXM1106160 + MNXM1105936 in the cytosol_8. MNXR192392_c8_r, encoded by HLX50_07205 or HLX50_08110 or HLX50_17420.
- MNXM1105936 + MNXM1104352 => MNXM1105762 + MNXM1104783 in the cytosol_8. MNXR152825_c8, encoded by HLX50_07205 or HLX50_08110 or HLX50_17420.
- MNXM1105762 + MNXM1104783 => MNXM1105936 + MNXM1104352 in the cytosol_8. MNXR152825_c8_r, encoded by HLX50_07205 or HLX50_08110 or HLX50_17420.
- H2O + MNXM1104352 => MNXM1 + MNXM236 + MNXM727276 in the cytosol_8. MNXR190988_c8, encoded by HLX50_06460.
- MNXM1 + MNXM726805 => H2O + MNXM1091615 in the cytosol_8. MNXR110946_c8, no gene assigned.
- H2O + MNXM1091615 => MNXM1 + MNXM727276 + MNXM552 in the cytosol_8. MNXR159798_c8, encoded by HLX50_03810.
- MNXM1 + H2O + MNXM1103734 => MNXM729302 + MNXM1532 in the cytosol_8. MNXR189560_c8, encoded by HLX50_22225 or HLX50_23180.
- MNXM3 + MNXM729302 + MNXM1108206 => 2 MNXM1 + MNXM11 + MNXM728294 + MNXM1107821 in the cytosol_8. MNXR96060_c8, encoded by HLX50_05805.
- 0.001831 MNXM8 + 48.6015 H2O + 0.221055 MNXM114 + 0.000447 MNXM5 + 54.1248 MNXM3 + 0.000576 MNXM727276 + 0.612638 MNXM29 + 0.26316 MNXM741173 + 0.000223 MNXM256 + 0.000223 MNXM1105936 + 0.000223 MNXM270 + 0.26316 MNXM37 + 0.215096 MNXM1103553 + 0.000223 MNXM1102072 + 0.241055 MNXM1108206 + 0.513689 MNXM1105732 + 0.027017 MNXM344 + 0.000223 MNXM1102376 + 0.000223 MNXM1103936 + 0.000223 MNXM161 + 0.0001 MNXM223 + 0.241055 MNXM1107821 + 0.153686 MNXM738804 + 0.343161 MNXM1106164 + 0.215792 MNXM737787 + 0.253687 MNXM142 + 0.094738 MNXM1107769 + 0.056843 MNXM741553 + 0.09158 MNXM738068 + 0.295792 MNXM739527 + 0.005205 MNXM128 + 0.195193 MNXM95 + 0.133508 MNXM1103718 + 0.005205 MNXM735978 + 0.007808 MNXM726712 + 0.0001 MNXM90960 + 0.144104 MNXM1101474 + 0.000709 MNXM731166 + 0.026166 MNXM286 + 0.006715 MNXM726711 + 0.000223 MNXM1102150 + 0.185265 MNXM741664 + 0.137896 MNXM76 + 0.004338 MNXM58 + 0.290529 MNXM728337 + 0.008675 MNXM653 + 0.000691 MNXM2255 + 0.1 MNXM739668 + 0.026166 MNXM394 + 0.027017 MNXM360 + 0.423162 MNXM199 + 0.000341 MNXM729215 + 0.450531 MNXM1106761 => 53.95 MNXM1 + 0.773903 MNXM11 + 53.9457 MNXM9 + 53.95 MNXM40333 + BIOMASS in the cytosol_8. BIOMASS_Reaction_8, no gene assigned.
- MNXM1 + MNXM738702 + MNXM959 => MNXM5 + MNXM593 in the cytosol_8. MNXR97779_c8, encoded by HLX50_07420 or HLX50_12195.
- H2O + MNXM5 + MNXM741173 => MNXM1 + MNXM738702 + MNXM729302 + MNXM20 in the cytosol_8. MNXR100086_c8, encoded by HLX50_03230 or HLX50_07465.
- MNXM1 + MNXM738702 + MNXM622 => MNXM5 + MNXM730435 in the cytosol_8. MNXR153413_c8, encoded by HLX50_20110.
- MNXM5 + MNXM737787 => MNXM1 + MNXM738702 + MNXM2124 in the cytosol_8. MNXR101242_c8, encoded by HLX50_03905.
- MNXM1 + MNXM738702 + MNXM728588 => MNXM5 + MNXM90185 in the cytosol_8. MNXR97868_c8, encoded by HLX50_04290.
- MNXM5 + MNXM1107192 => MNXM738702 + MNXM23 + MNXM13 in the cytosol_8. MNXR101443_c8, encoded by HLX50_12285.
- MNXM23 + MNXM548 => MNXM1105732 + MNXM311 in the cytosol_8. PDYXPT c8, no gene assigned.
- MNXM1105732 + MNXM69 => MNXM29 + MNXM23 in the cytosol_8. MNXR95618_c8, encoded by HLX50_19220.
- H2O + MNXM3 + MNXM23 => 2 MNXM1 + MNXM728294 + MNXM9 + MNXM73 in the cytosol_8. MNXR103140_c8, encoded by HLX50_10185.
- 2 MNXM1 + MNXM738702 + MNXM726234 + MNXM731937 => H2O + MNXM5 + MNXM740692 + MNXM162426 + MNXM13 in the cytosol_8. MNXR99417_c8, encoded by HLX50_05525.
- MNXM162426 + MNXM91053 => MNXM740692 + MNXM90512 in the cytosol_8. MNXR95560_c8, encoded by HLX50_19760.
- MNXM3 + MNXM740692 + MNXM750 => MNXM11 + MNXM728294 + MNXM90185 in the cytosol_8. MNXR95148_c8, encoded by HLX50_05145 or HLX50_10100.
- MNXM728294 + MNXM737340 => MNXM1103622 in the cytosol_8. MNXR190613_c8_r, encoded by HLX50_03910 or HLX50_09100.
- MNXM1103622 => MNXM728294 + MNXM737340 in the cytosol_8. MNXR190613_c8, encoded by HLX50_03910 or HLX50_09100.
- MNXM728294 + MNXM1106156 => MNXM727276 + MNXM148475 in the cytosol_8. MNXR102319_c8_r, encoded by HLX50_06175.
- MNXM727276 + MNXM148475 => MNXM728294 + MNXM1106156 in the cytosol_8. MNXR102319_c8, encoded by HLX50_06175.
- H2O + MNXM1106156 + MNXM46 => MNXM1 + MNXM727276 + MNXM1108543 in the cytosol_8. MNXR191988_c8, encoded by HLX50_12020.
- MNXM1108543 => H2O + MNXM1792 in the cytosol_8. MNXR191986_c8, encoded by HLX50_08065.
- H2O + MNXM1792 => MNXM1104204 in the cytosol_8. MNXR145622_c8, encoded by HLX50_08055 or HLX50_10060.
- MNXM1104204 => MNXM23 + MNXM25 in the cytosol_8. MNXR145548_c8, encoded by HLX50_12235.
- MNXM23 + MNXM118 => MNXM422 + MNXM1105732 in the cytosol_8. MNXR112228_c8, no gene assigned.
- MNXM1 + MNXM1105732 + MNXM727687 => MNXM727276 + MNXM13 + MNXM726864 in the cytosol_8. MNXR95854_c8, encoded by HLX50_00955 or HLX50_22180.
- MNXM1102072 + MNXM726864 => MNXM1140 + MNXM733832 in the cytosol_8. MNXR152975_c8, encoded by HLX50_05325.
- MNXM1140 + MNXM733832 => MNXM1102072 + MNXM726864 in the cytosol_8. MNXR152975_c8_r, encoded by HLX50_05325.
- MNXM1102072 + MNXM123 => MNXM1 + MNXM1102167 + MNXM738804 in the cytosol_8. MNXR188219_c8, encoded by HLX50_22325 or HLX50_22790.
- MNXM1 + MNXM1102167 + MNXM3166 => MNXM1102072 + MNXM2783 in the cytosol_8. MNXR190436_c8_r, encoded by HLX50_09390.
- 7 MNXM1 + MNXM1102072 + MNXM414 => MNXM1102167 + MNXM1093701 in the cytosol_8. MNXR162623_c8, encoded by HLX50_03975.
- MNXM1 + MNXM1102167 + MNXM1707 => MNXM1102072 + MNXM1635 in the cytosol_8. MNXR188581_c8_r, encoded by HLX50_09390.
- 2 MNXM1102072 + MNXM414 => MNXM1 + 2 MNXM1102167 + MNXM739346 in the cytosol_8. MNXR189904_c8, encoded by HLX50_03975 or HLX50_04270 or HLX50_04680 or HLX50_22380.
- MNXM1102167 + MNXM1094083 => MNXM1102072 + MNXM6792 in the cytosol_8. MNXR110921_c8_r, encoded by HLX50_09390.
- MNXM1102072 => MNXM1 + MNXM1101977 + MNXM1128 in the cytosol_8. MNXR190555_c8, encoded by HLX50_07185.
- MNXM1 + H2O + MNXM1101977 => MNXM729302 + MNXM2620 in the cytosol_8. MNXR113074_c8, encoded by HLX50_09385.
- 2 MNXM3 + MNXM729302 + MNXM60 => 2 MNXM1 + MNXM9 + 2 MNXM40333 + MNXM138 in the cytosol_8. MNXR96486_c8, encoded by HLX50_07765 and HLX50_12370.
- MNXM138 + MNXM1081 => MNXM9 + MNXM5246 in the cytosol_8. MNXR109406_c8, encoded by HLX50_05835.
- MNXM9 + MNXM5246 => MNXM138 + MNXM1081 in the cytosol_8. MNXR109406_c8_r, encoded by HLX50_05835.
- MNXM138 + MNXM10032 => MNXM9 + MNXM36226 in the cytosol_8. MNXR108785_c8, encoded by HLX50_05835.
- MNXM9 + MNXM36226 => MNXM138 + MNXM10032 in the cytosol_8. MNXR108785_c8_r, encoded by HLX50_05835.
- MNXM741175 + MNXM138 => MNXM1 + MNXM9 + MNXM732471 in the cytosol_8. MNXR102137_c8, encoded by HLX50_06920.
- 4 MNXM1 + MNXM735438 + 4 MNXM726711 => 2 H2O + 4 MNXM726712 in the cytosol_8. MNXR99561_c8, encoded by HLX50_21485.
- 2 MNXM1107753 + MNXM726712 => MNXM1107801 in the cytosol_8. MNXR157435_c8, spontaneous (no gene).
- MNXM1107801 => 2 MNXM1107753 + MNXM726712 in the cytosol_8. MNXR157435_c8_r, spontaneous (no gene).
- MNXM1107753 => MNXM162 in the cytosol_8. MNXR191572_c8, encoded by HLX50_08055.
- MNXM5 + MNXM162 => MNXM738702 + MNXM20 + MNXM13 in the cytosol_8. MNXR191122_c8, no gene assigned.
- MNXM792 + MNXM20 => MNXM741173 + MNXM1410 in the cytosol_8. MNXR95904_c8, encoded by HLX50_19220.
- MNXM8 + H2O + MNXM1410 => 2 MNXM1 + MNXM10 + MNXM1021 in the cytosol_8. MNXR102248_c8, encoded by HLX50_23930.
- MNXM3 + MNXM727276 + MNXM1021 => MNXM9 + MNXM40333 + MNXM1104451 in the cytosol_8. MNXR188125_c8, encoded by HLX50_20955.
- MNXM1 + MNXM1105936 + MNXM1104451 => MNXM13 + MNXM1104270 + MNXM1105762 in the cytosol_8. MNXR192594_c8, no gene assigned.
- 2 MNXM10 + MNXM1104270 + 2 MNXM178 => 2 MNXM8 + MNXM1104300 + 2 MNXM169 in the cytosol_8. rxn90001_c8, encoded by HLX50_02015.
- 2 MNXM1 + MNXM20 + MNXM37 + 2 MNXM169 => 2 MNXM741173 + 2 MNXM178 in the cytosol_8. MNXR100245_c8, encoded by HLX50_01645.
- H2O + 2 MNXM178 + MNXM726624 => MNXM1 + MNXM13 + 2 MNXM169 + MNXM726268 in the cytosol_8. MNXR186732_c8, encoded by HLX50_19360.
- 2 MNXM1 + MNXM20 + MNXM37 + 2 MNXM169 => 2 MNXM741173 + 2 MNXM178 in the cytosol_8. MNXR135025_c8, encoded by HLX50_07520.
- 2 MNXM178 + MNXM1108018 => 2 MNXM1 + 2 MNXM169 in the cytosol_8. MNXR100757_c8_r, encoded by HLX50_23000 or HLX50_12370.
- 6 MNXM1 + MNXM726339 + 6 MNXM169 => 3 H2O + MNXM124865 + 6 MNXM178 in the cytosol_8. MNXR135077_c8, encoded by HLX50_04360.
- MNXM124865 + MNXM739518 => MNXM1 + MNXM26 + MNXM123 in the cytosol_8. MNXR152923_c8, encoded by HLX50_02140 or HLX50_04245 or HLX50_08315.
- MNXM123 + MNXM733156 => MNXM738804 + MNXM1103841 in the cytosol_8. MNXR145603_c8, encoded by HLX50_22485.
- MNXM1102072 + MNXM1103841 => MNXM1 + MNXM1102167 + MNXM733156 in the cytosol_8. MNXR136766_c8, encoded by HLX50_22485.
- MNXM1 + MNXM1102167 + MNXM2152 => MNXM1102072 + MNXM414 in the cytosol_8. MNXR110922_c8_r, encoded by HLX50_04270 or HLX50_22380.
- MNXM1102072 + MNXM635 => MNXM1 + MNXM1102167 + MNXM733449 in the cytosol_8. MNXR188824_c8, encoded by HLX50_05330 or HLX50_21410.
- MNXM1102167 + MNXM739345 => MNXM1102072 + MNXM2152 in the cytosol_8. MNXR149828_c8_r, encoded by HLX50_04270 or HLX50_22380.
- 2 MNXM1102072 + MNXM414 => MNXM1 + 2 MNXM1102167 + MNXM739345 in the cytosol_8. MNXR146715_c8, encoded by HLX50_04270 or HLX50_22380.
- MNXM1102167 + MNXM92449 => MNXM1102072 + MNXM92324 in the cytosol_8. MNXR108440_c8_r, encoded by HLX50_07305.
- MNXM1102072 + MNXM2783 => MNXM1 + MNXM1102167 + MNXM3166 in the cytosol_8. MNXR190436_c8, encoded by HLX50_09390.
- MNXM1 + MNXM1102167 + MNXM232 => MNXM1102072 + MNXM1104278 in the cytosol_8. MNXR149256_c8_r, encoded by HLX50_09390.
- MNXM1102072 + MNXM6707 => MNXM1 + MNXM1102167 + MNXM6067 in the cytosol_8. MNXR109269_c8, encoded by HLX50_08340.
- MNXM1102167 + MNXM731831 => MNXM1102072 + MNXM738004 in the cytosol_8. MNXR107349_c8_r, encoded by HLX50_09390.
- MNXM1102072 + MNXM1635 => MNXM1 + MNXM1102167 + MNXM1707 in the cytosol_8. MNXR188581_c8, encoded by HLX50_09390.
- MNXM1 + MNXM1102167 + MNXM736938 => MNXM1102072 + MNXM739370 in the cytosol_8. MNXR151932_c8_r, encoded by HLX50_09390.
- MNXM1102072 + MNXM1903 => MNXM1 + MNXM1102167 + MNXM90440 in the cytosol_8. MNXR188982_c8, encoded by HLX50_08340.
- MNXM1 + MNXM1102167 + MNXM737011 => MNXM1102072 + MNXM739465 in the cytosol_8. MNXR151934_c8_r, encoded by HLX50_09390.
- MNXM1102072 + MNXM35431 => MNXM1 + MNXM1102167 + MNXM1106873 in the cytosol_8. MNXR153385_c8, encoded by HLX50_08340.
- MNXM1 + MNXM1102167 + MNXM723089 => MNXM1102072 + MNXM736932 in the cytosol_8. MNXR173586_c8_r, encoded by HLX50_09390.
- MNXM1102072 + MNXM6792 => MNXM1102167 + MNXM1094083 in the cytosol_8. MNXR110921_c8, encoded by HLX50_09390.
- MNXM1 + MNXM1102167 + MNXM1290 => MNXM1102072 + MNXM739345 in the cytosol_8. MNXR145912_c8_r, encoded by HLX50_01605.
- MNXM1102072 + MNXM733034 => MNXM1 + MNXM1102167 + MNXM2741 in the cytosol_8. MNXR146572_c8, encoded by HLX50_10285.
- 2 MNXM1 + 2 MNXM1107902 + 2 MNXM732007 => H2O + 2 MNXM726712 + MNXM738430 + 2 MNXM147396 in the cytosol_8. MNXR99586_c8, spontaneous (no gene).
- MNXM726711 + MNXM147396 => MNXM732007 in the cytosol_8. MNXR99587_c8, encoded by HLX50_24825.
- MNXM10 + 2 MNXM726712 => MNXM1 + MNXM8 + 2 MNXM726711 in the cytosol_8. MNXR106384_c8_r, no gene assigned.
- MNXM1 + MNXM738702 + MNXM1105927 => MNXM5 + MNXM162674 in the cytosol_8. MNXR99608_c8, encoded by HLX50_21380.
- MNXM735438 + MNXM1485 + MNXM162674 => MNXM1 + H2O + MNXM1105927 + MNXM736417 + MNXM726339 in the cytosol_8. MNXR99497_c8, no gene assigned.
- MNXM1 + MNXM738702 + MNXM617 => MNXM5 + MNXM281 in the cytosol_8. MNXR97400_c8, encoded by HLX50_01315 or HLX50_08790 or HLX50_21035.
- MNXM8 + MNXM281 => MNXM1 + MNXM10 + MNXM617 in the cytosol_8. MNXR97399_c8, encoded by HLX50_01315 or HLX50_08790 or HLX50_21035.
- MNXM1 + MNXM10 + MNXM1168 => MNXM8 + H2O + MNXM606 in the cytosol_8. MNXR101448_c8, encoded by HLX50_21920.
- MNXM1 + MNXM738702 + MNXM606 => H2O + MNXM5 + MNXM83 in the cytosol_8. MNXR100810_c8, encoded by HLX50_10900.
- MNXM5 + MNXM1102150 => MNXM738702 + MNXM511 in the cytosol_8. MNXR188456_c8, encoded by HLX50_11720.
- H2O + MNXM511 => MNXM1 + MNXM1102376 in the cytosol_8. MNXR188454_c8, encoded by HLX50_11720.
- MNXM3 + MNXM741173 + MNXM1102376 => MNXM1 + MNXM9 + MNXM40333 + MNXM33047 in the cytosol_8. MNXR139056_c8, encoded by HLX50_04225.
- MNXM1 + MNXM738702 + MNXM1280 => MNXM5 + MNXM9 + MNXM1093051 in the cytosol_8. MNXR99896_c8, encoded by HLX50_21085.
- MNXM1093051 => MNXM1 + H2O + MNXM1105060 in the cytosol_8. MNXR153703_c8, no gene assigned.
- 2 H2O + MNXM5 + MNXM1105060 => MNXM1 + MNXM738702 + MNXM741173 in the cytosol_8. MNXR106651_c8, encoded by HLX50_09775 or HLX50_11705 or HLX50_18945.
- MNXM1 + MNXM1101474 + MNXM1106065 => MNXM11 + MNXM1104702 in the cytosol_8. MNXR152165_c8, encoded by HLX50_12245.
- MNXM1104702 => MNXM1104754 in the cytosol_8. MNXR152254_c8, encoded by HLX50_00900 or HLX50_01910 or HLX50_12390 or HLX50_23620.
- MNXM1104754 => MNXM1104702 in the cytosol_8. MNXR152254_c8_r, encoded by HLX50_00900 or HLX50_01910 or HLX50_12390 or HLX50_23620.
- 2 MNXM8 + H2O + MNXM1104702 => 3 MNXM1 + 2 MNXM10 + MNXM1104890 in the cytosol_8. MNXR152122_c8, encoded by HLX50_15930.
- MNXM1 + MNXM10 + MNXM728706 => MNXM8 + MNXM728734 in the cytosol_8. MNXR148726_c8, encoded by HLX50_01035 or HLX50_03260 or HLX50_03455 or HLX50_14990 or HLX50_20295 or HLX50_22670 or HLX50_04290.
- MNXM1 + MNXM728734 + MNXM731940 => MNXM13 + MNXM728607 + MNXM740696 in the cytosol_8. MNXR149053_c8, encoded by HLX50_01035 or HLX50_03260 or HLX50_03455 or HLX50_14990 or HLX50_20295 or HLX50_22670 or HLX50_09545 or HLX50_10095 or HLX50_22520.
- MNXM1 + MNXM738702 + MNXM728607 => MNXM5 + MNXM733050 in the cytosol_8. MNXR152676_c8_r, encoded by HLX50_01035 or HLX50_03260 or HLX50_03455 or HLX50_14990 or HLX50_20295 or HLX50_22670 or HLX50_10105.
- 2 H2O + MNXM5 + MNXM733467 => 2 MNXM1 + MNXM738702 + MNXM735198 in the cytosol_8. MNXR145845_c8, encoded by HLX50_03495.
- MNXM1 + MNXM738702 + MNXM20 + MNXM37 => MNXM5 + 2 MNXM741173 in the cytosol_8. MNXR100291_c8, encoded by HLX50_07515 and HLX50_07520.
- MNXM5 + MNXM739346 => MNXM1 + MNXM738702 + MNXM740871 in the cytosol_8. MNXR145913_c8, encoded by HLX50_04270.
- MNXM1 + MNXM738702 + MNXM731032 => MNXM5 + MNXM1453 + MNXM90886 in the cytosol_8. MNXR145076_c8, encoded by HLX50_00735.
- MNXM1453 => MNXM405 in the cytosol_8. MNXR99850_c8, encoded by HLX50_20590.
- 2 MNXM405 => MNXM1 + 2 H2O + MNXM554 in the cytosol_8. MNXR103095_c8, encoded by HLX50_03970 or HLX50_07835.
- MNXM1 + H2O + MNXM1103553 => MNXM729302 + MNXM1102152 in the cytosol_8. MNXR188177_c8, spontaneous (no gene).
- H2O + MNXM1102152 => MNXM1 + MNXM11 + MNXM1104385 in the cytosol_8. MNXR188541_c8, encoded by HLX50_04495.
- H2O + MNXM3 + MNXM37 + MNXM1104385 => 2 MNXM1 + MNXM11 + MNXM728294 + MNXM741173 + MNXM1101285 in the cytosol_8. MNXR188149_c8, encoded by HLX50_09280.
- MNXM1 + MNXM1455 => H2O + MNXM13 + MNXM730763 in the cytosol_8. MNXR145290_c8, encoded by HLX50_04865.
- MNXM737787 + MNXM730763 => H2O + MNXM741553 + MNXM739945 in the cytosol_8. MNXR146413_c8, encoded by HLX50_04210 or HLX50_04215 or HLX50_05265.
- MNXM77 + MNXM739945 => MNXM1106095 in the cytosol_8. MNXR153517_c8_r, encoded by HLX50_11385 or HLX50_12455.
- MNXM1106095 => MNXM77 + MNXM739946 in the cytosol_8. MNXR153519_c8, no gene assigned.
- MNXM739946 => MNXM77 in the cytosol_8. MNXR146574_c8, encoded by HLX50_07795.
- H2O + MNXM77 => MNXM9 + MNXM460 in the cytosol_8. MNXR95764_c8, encoded by HLX50_03205.
- MNXM73 + MNXM460 => MNXM23 + MNXM77 in the cytosol_8. MNXR97364_c8, encoded by HLX50_22460.
- MNXM1 + MNXM23 + MNXM256 => MNXM13 + MNXM1705 in the cytosol_8. MNXR102428_c8, encoded by HLX50_12185 or HLX50_20740 and HLX50_12190.
- MNXM1705 => MNXM75 + MNXM256 in the cytosol_8. MNXR102421_c8, no gene assigned.
- MNXM1 + MNXM20 + MNXM256 => MNXM13 + MNXM3480 in the cytosol_8. MNXR105310_c8, encoded by HLX50_20975.
- MNXM1024 + MNXM3480 => MNXM256 + MNXM735017 in the cytosol_8. MNXR146793_c8, encoded by HLX50_20975.
- MNXM256 + MNXM730606 => MNXM1024 + MNXM148281 in the cytosol_8. MNXR154211_c8_r, encoded by HLX50_24655.
- MNXM1 + MNXM263 + MNXM1024 => MNXM13 + MNXM740468 in the cytosol_8. MNXR145847_c8, encoded by HLX50_20970.
- MNXM727276 + MNXM740468 => MNXM1277 + MNXM1104451 in the cytosol_8. MNXR145032_c8, encoded by HLX50_20970 or HLX50_20975.
- MNXM1 + MNXM1104451 + MNXM1105937 => MNXM13 + MNXM1104270 + MNXM1105762 in the cytosol_8. MNXR192595_c8, encoded by HLX50_02015 or HLX50_23655.
- H2O + MNXM1104270 => MNXM162788 in the cytosol_8. MNXR147976_c8_r, encoded by HLX50_09930 or HLX50_12185 or HLX50_12190.
- MNXM162788 => H2O + MNXM1104270 in the cytosol_8. MNXR147976_c8, encoded by HLX50_09930 or HLX50_12185 or HLX50_12190.
- H2O + MNXM162788 => MNXM1 + MNXM727276 + MNXM1104965 in the cytosol_8. MNXR118585_c8, encoded by HLX50_06460.
- MNXM3 + MNXM727276 + MNXM1104965 => MNXM11 + MNXM728294 + MNXM162788 in the cytosol_8. MNXR154391_c8, encoded by HLX50_20295.
- MNXM162788 => MNXM1105912 in the cytosol_8. MNXR108069_c8_r, encoded by HLX50_22870.
- MNXM8 + MNXM1105912 => MNXM1 + MNXM10 + MNXM1103802 in the cytosol_8. MNXR189650_c8, encoded by HLX50_22870.
- MNXM1 + MNXM10 + MNXM728724 => MNXM8 + MNXM728548 in the cytosol_8. MNXR149084_c8, encoded by HLX50_01035 or HLX50_03260 or HLX50_03455 or HLX50_14990 or HLX50_20295 or HLX50_22670 or HLX50_04290.
- MNXM1 + MNXM728548 + MNXM731940 => MNXM13 + MNXM728603 + MNXM740696 in the cytosol_8. MNXR149091_c8, encoded by HLX50_01035 or HLX50_03260 or HLX50_03455 or HLX50_14990 or HLX50_20295 or HLX50_22670 or HLX50_09545 or HLX50_10095 or HLX50_22520.
- MNXM1 + MNXM738702 + MNXM728603 => MNXM5 + MNXM733097 in the cytosol_8. MNXR152666_c8_r, encoded by HLX50_01035 or HLX50_03260 or HLX50_03455 or HLX50_14990 or HLX50_20295 or HLX50_22670 or HLX50_10105.
- 2 H2O + MNXM5 + MNXM848 => MNXM1 + MNXM738702 + MNXM733010 in the cytosol_8. MNXR105368_c8, encoded by HLX50_11705.
- MNXM1 + MNXM738702 + MNXM1102163 => MNXM5 + MNXM1105941 in the cytosol_8. MNXR188257_c8, encoded by HLX50_12745 or HLX50_12765.
- MNXM735438 + MNXM1105941 => MNXM1 + H2O + MNXM1105765 in the cytosol_8. MNXR192546_c8, no gene assigned.
- MNXM8 + H2O + MNXM1105765 => 2 MNXM1 + MNXM10 + MNXM1107695 in the cytosol_8. MNXR189219_c8, no gene assigned.
- MNXM1 + MNXM10 + MNXM728708 => MNXM8 + MNXM726235 in the cytosol_8. MNXR148945_c8, encoded by HLX50_01035 or HLX50_03260 or HLX50_03455 or HLX50_14990 or HLX50_20295 or HLX50_22670 or HLX50_04290.
- MNXM1 + MNXM726235 + MNXM731940 => MNXM13 + MNXM728615 + MNXM740696 in the cytosol_8. MNXR148953_c8, encoded by HLX50_01035 or HLX50_03260 or HLX50_03455 or HLX50_14990 or HLX50_20295 or HLX50_22670 or HLX50_09545 or HLX50_10095 or HLX50_22520.
- MNXM1 + MNXM738702 + MNXM728615 => MNXM5 + MNXM728567 in the cytosol_8. MNXR152663_c8_r, encoded by HLX50_01035 or HLX50_03260 or HLX50_03455 or HLX50_14990 or HLX50_20295 or HLX50_22670 or HLX50_10105.
- H2O + MNXM5 + MNXM172 => 2 MNXM1 + MNXM738702 + MNXM25 in the cytosol_8. MNXR104541_c8, encoded by HLX50_05355 or HLX50_19225.
- MNXM1 + MNXM738702 + MNXM726902 => MNXM5 + MNXM1202 in the cytosol_8. MNXR145320_c8, encoded by HLX50_12195.
- MNXM1202 => H2O + MNXM1103447 in the cytosol_8. MNXR190908_c8, encoded by HLX50_11390 or HLX50_21060.
- MNXM8 + MNXM727276 + MNXM1103447 => MNXM10 + MNXM13 + MNXM1105985 in the cytosol_8. MNXR188589_c8, encoded by HLX50_19075.
- MNXM1 + MNXM10 + MNXM728591 => MNXM8 + MNXM728540 in the cytosol_8. MNXR149066_c8, encoded by HLX50_01035 or HLX50_03260 or HLX50_03455 or HLX50_14990 or HLX50_20295 or HLX50_22670 or HLX50_04290.
- MNXM1 + MNXM728540 + MNXM731940 => MNXM13 + MNXM728595 + MNXM740696 in the cytosol_8. MNXR149073_c8, encoded by HLX50_01035 or HLX50_03260 or HLX50_03455 or HLX50_14990 or HLX50_20295 or HLX50_22670 or HLX50_09545 or HLX50_10095 or HLX50_22520.
- MNXM1 + MNXM738702 + MNXM728595 => MNXM5 + MNXM728731 in the cytosol_8. MNXR152656_c8, encoded by HLX50_01035 or HLX50_03260 or HLX50_03455 or HLX50_14990 or HLX50_20295 or HLX50_22670 or HLX50_10105.
- H2O + MNXM5 => MNXM8 + MNXM9 in the cytosol_8. MNXR101798_c8, encoded by HLX50_10805.
- MNXM8 + MNXM3230 => MNXM1 + MNXM10 + MNXM1017 in the cytosol_8. MNXR95728_c8, encoded by HLX50_02020 or HLX50_18905.
- MNXM8 + H2O + MNXM1017 => 2 MNXM1 + MNXM10 + MNXM458 in the cytosol_8. MNXR95755_c8, encoded by HLX50_05355 or HLX50_09775 or HLX50_10420 or HLX50_18945 or HLX50_19225.
- MNXM1 + MNXM10 + MNXM728716 => MNXM8 + MNXM728621 in the cytosol_8. MNXR149056_c8, encoded by HLX50_01035 or HLX50_03260 or HLX50_03455 or HLX50_14990 or HLX50_20295 or HLX50_22670 or HLX50_04290.
- MNXM1 + MNXM728621 + MNXM731940 => MNXM13 + MNXM728611 + MNXM740696 in the cytosol_8. MNXR149063_c8, encoded by HLX50_01035 or HLX50_03260 or HLX50_03455 or HLX50_14990 or HLX50_20295 or HLX50_22670 or HLX50_09545 or HLX50_10095 or HLX50_22520.